Cysteine degradation II in Homo sapiens
Subsystem of S1SBMLmodel (MolecularBioinformatics/NAD-GSMM), a genome-scale metabolic model of Homo sapiens. It holds 7 reactions and 4 genes.

- 2-Oxoglutarate + L-Cysteine ⇌ L-Glutamate + Mercaptopyruvate in the unknownCompartment1. CYSTA L-Cysteine + 2-Oxoglutarate --> Mercaptopyruvate + Glutamate (EC 2.6.1.1), encoded by GOT1.
- Cyanide ion + Mercaptopyruvate → H + Pyruvate + Thiocyanate in the unknownCompartment1. MCPST Hydrogen cyanide + Mercaptopyruvate --> Thiocyanate + Pyruvate (EC 2.8.1.2), encoded by MPST.
- H + Mercaptopyruvate + Sulfite → Pyruvate + Thiosulfate in the unknownCompartment1. r0595B MitoCore Mercaptopyruvate + Sulfite --> Thiosulfate + Pyruvate (EC 2.8.1.2), encoded by MPST.
- 3-Mercaptolactate + NAD ⇌ H + Mercaptopyruvate + NADH in the unknownCompartment1. MCLOR 3-Mercaptolactate + NAD+ --> Mercaptopyruvate + NADH + H+ (EC 1.1.1.27), encoded by LDHB.
- 2-Oxoglutarate + L-Cysteine ⇌ L-Glutamate + Mercaptopyruvate in the unknownCompartment2. CYSTAm L-Cysteine + 2-Oxoglutarate --> Mercaptopyruvate + Glutamate (EC 2.6.1.1), encoded by GOT2.
- Cyanide ion + Mercaptopyruvate → H + Pyruvate + Thiocyanate in the unknownCompartment2. MCPSTm MitoCore Hydrogen cyanide + Mercaptopyruvate --> Thiocyanate + Pyruvate (EC 2.8.1.2), encoded by MPST.
- H + Mercaptopyruvate + Sulfite → Pyruvate + Thiosulfate in the unknownCompartment2. r0595m MitoCore Mercaptopyruvate + Sulfite --> Thiosulfate + Pyruvate (EC 2.8.1.2), encoded by MPST.

Genes: GOT1, GOT2, MPST, LDHB